SRR9205826.asm1 (Gibbons-Lab/2021_microbiome_course_data): Nucleotide Metabolism
Organism: an organism or community that the file does not name
47 reactions and 20 genes.
The model file names no subsystems; reactions are grouped by the subsystem or pathway that their identifiers have in BiGG, VMH, KEGG or MetaCyc, so a group may be only a fragment of its pathway.

reaction | equation | compartment | EC | gene rule | PMID
Adenylate kinase (Inorganic triphosphate) | AMP + Inorganic triphosphate ⇌ ADP + Diphosphate | cytosol | 2.7.4.3 | k141_65_58 | -
Adenylate kinase (Inorganic triphosphate) | AMP + Inorganic triphosphate ⇌ ADP + Diphosphate | cytosol | - | k141_65_58 | -
NCAIR synthetase and NCAIR mutase | 5-amino-1-(5-phospho-D-ribosyl)imidazole + ATP + Bicarbonate → 5-amino-1-(5-phospho-D-ribosyl)imidazole-4-carboxylate + ADP + H+ + Phosphate | cytosol | - | k141_8_55 | -
Aspartate carbamoyltransferase | L-Aspartate + Carbamoyl phosphate → N-Carbamoyl-L-aspartate + H+ + Phosphate | cytosol | - | k141_75_22 | -
ATP pyridoxal 5'-phosphotransferase | ATP + Pyridoxamine → ADP + Pyridoxamine 5'-phosphate + H+ | cytosol | - | k141_93_98 | -
DTTP cytidine 5'-phosphotransferase | Cytidine + DTTP ⇌ CMP + DTDP + H+ | cytosol | - | k141_10_56 | -
CMP deaminase | CMP + H2O + H+ → Ammonium + UMP | cytosol | 3.5.4.12 | k141_14_38 or k141_39_94 | -
CTP synthase  NH3 | ATP + Ammonium + UTP → ADP + CTP + 2 H+ + Phosphate | cytosol | 6.3.4.2 | k141_52_185 | -
Cytidine kinase (ATP) | ATP + Cytidine → ADP + CMP + H+ | cytosol | - | k141_10_56 | -
Cytidine kinase (GTP) | Cytidine + GTP → CMP + GDP + H+ | cytosol | - | k141_10_56 | -
Cytidylate kinase (dCMP,dGTP) | Cytidine + DGTP ⇌ CMP + DGDP + H+ | cytosol | - | k141_10_56 | -
DATP cytidine 5'-phosphotransferase | Cytidine + DATP → CMP + DADP + H+ | cytosol | - | k141_10_56 | -
DATP uridine 5'-phosphotransferase | DATP + Uridine → DADP + UMP + H+ | cytosol | - | k141_10_56 | -
DCTP cytidine 5'-phosphotransferase | Cytidine + DCTP → CMP + DCDP + H+ | cytosol | - | k141_10_56 | -
DGTP uridine 5'-phosphotransferase | DGTP + Uridine → DGDP + UMP + H+ | cytosol | - | k141_10_56 | -
Dihydoorotic acid dehydrogenase NAD | (S)-Dihydroorotate + NAD+ → H+ + NADH + Orotate | cytosol | - | k141_97_87 or (k141_93_239 and k141_93_240) | -
Deoxyribokinase | ATP + Deoxyribose → 2-Deoxy-D-ribose 5-phosphate + ADP + H+ | cytosol | - | k141_8_362 | -
DTTP uridine 5'-phosphotransferase | DTTP + Uridine → DTDP + UMP + H+ | cytosol | - | k141_10_56 | -
DUTP cytidine 5'-phosphotransferase | Cytidine + DUTP → CMP + DUDP + H+ | cytosol | - | k141_10_56 | -
DUTP diphosphatase | DUTP + H2O → DUMP + Diphosphate + H+ | cytosol | - | k141_67_119 | -
5'-nucleotidase (dUMP) | DUMP + H2O → Deoxyuridine + Phosphate | cytosol | - | k141_58_62 or k141_8_33 | -
Deoxyuridine kinase (ATP:Deoxyuridine) | ATP + Deoxyuridine → ADP + DUMP + H+ | cytosol | - | k141_58_62 | -
Deoxyuridine phosphorylase | Deoxyuridine + Phosphate ⇌ 2-Deoxy-D-ribose 1-phosphate + Uracil | cytosol | - | k141_24_14 | -
Purine-nucleoside phosphorylase (Deoxyadenosine) | Deoxyadenosine + Phosphate ⇌ 2-Deoxy-D-ribose 1-phosphate + Adenine | cytosol | - | k141_24_14 | -
Purine-nucleoside phosphorylase (Deoxyguanosine) | Deoxyguanosine + Phosphate ⇌ 2-Deoxy-D-ribose 1-phosphate + Guanine | cytosol | - | k141_24_14 | -
Purine-nucleoside phosphorylase (Deoxyinosine) | Deoxyinosine + Phosphate ⇌ 2-Deoxy-D-ribose 1-phosphate + Hypoxanthine | cytosol | - | k141_24_14 | -
Purine-nucleoside phosphorylase (Inosine) | Inosine + Phosphate ⇌ Hypoxanthine + Alpha-D-Ribose 1-phosphate | cytosol | - | k141_24_14 | -
Purine-nucleoside phosphorylase (Adenosine) | Adenosine + Phosphate ⇌ Adenine + Alpha-D-Ribose 1-phosphate | cytosol | - | k141_24_14 | -
Purine-nucleoside phosphorylase (Xanthosine) | Phosphate + Xanthosine ⇌ Alpha-D-Ribose 1-phosphate + Xanthine | cytosol | - | k141_24_14 | -
DUTP uridine 5'-phosphotransferase | DUTP + Uridine → DUDP + UMP + H+ | cytosol | - | k141_10_56 | -
Glutamyl-tRNA synthetase | ATP + L-Glutamate + TRNA (Glu) → AMP + L-Glutamyl-tRNA(Glu) + Diphosphate | cytosol | - | k141_34_9 | -
5-Methylcytosine aminohydrolase | 5-Methylcytosine + H2O + H+ → Ammonium + Thymine | cytosol | 3.5.4.1 | k141_57_28 | -
Nucleoside triphosphate pyrophosphorylase (ditp) | DITP(4-) + H2O → DIMP C10H12N4O7P + Diphosphate + H+ | cytosol | - | k141_33_149 | -
Nucleoside triphosphate pyrophosphorylase (xtp) | H2O + XTP → Diphosphate + Xanthosine 5'-phosphate + H+ | cytosol | - | k141_33_149 | -
Nucleoside triphosphate pyrophosphorylase (dgtp) | DGTP + H2O → DGMP + Diphosphate + H+ | cytosol | - | k141_33_149 | -
Nucleoside triphosphate pyrophosphorylase (gtp) | GTP + H2O → GMP + Diphosphate + H+ | cytosol | - | k141_33_149 | -
Nucleoside triphosphate pyrophosphorylase (utp) | H2O + UTP → Diphosphate + UMP + H+ | cytosol | - | k141_33_149 | -
Nucleoside triphosphate pyrophosphorylase (itp) | H2O + ITP → IMP + Diphosphate + H+ | cytosol | - | k141_33_149 | -
Purine-nucleoside phosphorylase (Guanosine) | Guanosine + Phosphate → Guanine + Alpha-D-Ribose 1-phosphate | cytosol | - | k141_24_14 | -
Thymidine kinase (ATP:thymidine) | ATP + Thymidine → ADP + DTMP + H+ | cytosol | - | k141_58_62 | -
UTP cytidine 5'-phosphotransferase | Cytidine + UTP → CMP + UDP + H+ | cytosol | - | k141_10_56 | -
DCTP uridine 5'-phosphotransferase | DCTP + Uridine → DCDP + UMP + H+ | cytosol | - | k141_10_56 | -
UTP uridine 5'-phosphotransferase | Uridine + UTP → UDP + UMP + H+ | cytosol | - | k141_10_56 | -
Uridine kinase (ATP:Uridine) | ATP + Uridine → ADP + UMP + H+ | cytosol | - | k141_10_56 | -
Uridine kinase (GTP:Uridine) | GTP + Uridine → GDP + UMP + H+ | cytosol | - | k141_10_56 | -
Uridine kinase (ITP:Uridine) | ITP + Uridine → IDP + UMP + H+ | cytosol | - | k141_10_56 | -
ITP cytidine 5'-phosphotransferase | Cytidine + ITP → CMP + IDP + H+ | cytosol | - | k141_29_50 | -